AGORA 1.03 Neisseria subflava NJ9703: Glycolysis/gluconeogenesis
Organism: Neisseria subflava NJ9703
27 reactions and 32 genes.

reaction | equation | compartment | EC | gene rule | PMID
alcohol dehydrogenase (ethanol) | ethanol + Nicotinamide adenine dinucleotide <=> acetaldehyde + proton + Nicotinamide adenine dinucleotide - reduced | cytosol | 1.1.1.1, 1.1.1.71 | (g.2187.peg.982 or g.2187.peg.1468 or g.2187.peg.74 or g.2187.peg.1574) or (g.2187.peg.982 or g.2187.peg.1468 or g.2187.peg.1574 or g.2187.peg.74) | -
Aldehyde Dehydrogenase (Acetaldehyde, NAD) | acetaldehyde + Water + Nicotinamide adenine dinucleotide => acetate + 2 proton + Nicotinamide adenine dinucleotide - reduced | cytosol | 1.2.1.3, 1.2.1.5 | g.2187.peg.1097 | -
Acetyl Coenzyme A Synthetase | acetate + ATP + Coenzyme A => Acetyl-CoA + AMP + Diphosphate | cytosol | 6.2.1.1 | 546268.4.peg.430 | -
pyruvate dehydrogenase (dihydrolipoamide) reversible | S-Acetyldihydrolipoamide + Coenzyme A <=> Acetyl-CoA + dihydrolipoamide | cytosol | 2.3.1.12, 2.3.1.168 | g.2187.peg.573 or g.2187.peg.689 | -
pyruvate dehydrogenase (dihydrolipoamide dehydrogenase) | dihydrolipoamide + Nicotinamide adenine dinucleotide => proton + lipoamide + Nicotinamide adenine dinucleotide - reduced | cytosol | - | g.2187.peg.747 or g.2187.peg.1036 or g.2187.peg.790 | -
pyruvate dehydrogenase (lipoamide) | proton + lipoamide + pyruvate => S-Acetyldihydrolipoamide + carbon dioxide | cytosol | 1.2.4.1 | - | -
Enolase | D-Glycerate 2-phosphate <=> Water + Phosphoenolpyruvate | cytosol | 4.2.1.11 | 546268.4.peg.1952 | -
Pyruvate Kinase | ADP + proton + Phosphoenolpyruvate => ATP + pyruvate | cytosol | 2.7.1.40 | g.2187.peg.359 | -
L-Lactate Dehydrogenase | (S)-lactate + Nicotinamide adenine dinucleotide <=> proton + Nicotinamide adenine dinucleotide - reduced + pyruvate | cytosol | 1.1.1.27 | g.2187.peg.723 or g.2187.peg.723 | -
phosphoenolpyruvate synthase | ATP + Water + pyruvate => AMP + 2 proton + Phosphoenolpyruvate + hydrogenphosphate | cytosol | 2.7.9.2 | g.2187.peg.400 | -
Hexokinase (D-Glucose:ATP) | ATP + D-glucose => ADP + D-Glucose 6-phosphate + proton | cytosol | 2.7.1.1, 2.7.1.2 | 546268.4.peg.564 | -
alpha-D-Glucose 6-phosphate ketol-isomerase | D-Glucose 6-phosphate <=> beta-D-glucose 6-phosphate | cytosol | 5.1.3.15, 5.3.1.9 | g.2187.peg.1956 or g.2187.peg.1680 | -
beta-D-Glucose 6-phosphate ketol-isomerase | beta-D-glucose 6-phosphate <=> D-Fructose 6-phosphate | cytosol | 5.3.1.9 | g.2187.peg.1680 or g.2187.peg.1956 | -
Phosphofructokinase | ATP + D-Fructose 6-phosphate => ADP + D-Fructose 1,6-bisphosphate + proton | cytosol | 2.7.1.11 | g.2187.peg.1373 | -
Fructose-Bisphosphate Aldolase | D-Fructose 1,6-bisphosphate <=> Dihydroxyacetone phosphate + Glyceraldehyde 3-phosphate | cytosol | 4.1.2.13 | 546268.4.peg.40 | -
Triose-Phosphate Isomerase | Dihydroxyacetone phosphate <=> Glyceraldehyde 3-phosphate | cytosol | 5.3.1.1 | 546268.4.peg.227 | -
Glyceraldehyde-3-Phosphate Dehydrogenase | Glyceraldehyde 3-phosphate + Nicotinamide adenine dinucleotide + hydrogenphosphate <=> 3-Phospho-D-glyceroyl phosphate + proton + Nicotinamide adenine dinucleotide - reduced | cytosol | 1.2.1.12, 1.2.1.59 | 546268.4.peg.407 | -
D-Glyceraldehyde-3-phosphate:NADP+ oxidoreductase(phosphorylating) | Glyceraldehyde 3-phosphate + Nicotinamide adenine dinucleotide phosphate + hydrogenphosphate <=> 3-Phospho-D-glyceroyl phosphate + proton + Nicotinamide adenine dinucleotide phosphate - reduced | cytosol | - | 546268.4.peg.195 | -
Phosphoglycerate Kinase | 3-Phospho-D-glycerate + ATP <=> 3-Phospho-D-glyceroyl phosphate + ADP | cytosol | 2.7.2.3 | 546268.4.peg.448 | -
Fructose-Bisphosphatase | D-Fructose 1,6-bisphosphate + Water => D-Fructose 6-phosphate + hydrogenphosphate | cytosol | 3.1.3.11 | 546268.4.peg.1047 | -
Glucose-6-Phosphate Isomerase | D-Glucose 6-phosphate <=> D-Fructose 6-phosphate | cytosol | 5.3.1.9 | 546268.4.peg.567 or 546268.4.peg.68 | -
phosphoglucomutase | beta D-Glucose 1-phosphate <=> beta-D-glucose 6-phosphate | cytosol | - | g.2187.peg.304 or g.2187.peg.304 | -
Phosphoglucomutase | D-Glucose 1-phosphate <=> D-Glucose 6-phosphate | cytosol | 5.4.2.2, 5.4.2.5, 5.4.2.8 | g.2187.peg.78 or g.2187.peg.304 | -
ATPD-glucose 6-phosphotransferase | ATP + beta D-glucose => ADP + beta-D-glucose 6-phosphate + proton | cytosol | - | g.2187.peg.1463 | -
Phosphoenolpyruvate Carboxykinase (GTP) | GTP + Oxaloacetate => carbon dioxide + GDP + Phosphoenolpyruvate | cytosol | - | g.2187.peg.2221 | -
Phosphofructokinase | ATP + D-Tagatose 6-phosphate => ADP + proton + D-Tagatose 1,6-biphosphate | cytosol | 2.7.1.11, 2.7.1.144, 2.7.1.56 | g.2187.peg.1373 | -
Phosphoglycerate Mutase | D-Glycerate 2-phosphate <=> 3-Phospho-D-glycerate | cytosol | 5.4.2.1, 5.4.2.11, 5.4.2.12 | 546268.4.peg.61 | -